Phycisphaera-mikurensis (paromita98/RECONSTRUCTION-OF-GENOME-SCALE-METABOLIC-MODEL): GDP-L-fucose biosynthesis I (from GDP-D-mannose)
Organism: Phycisphaera mikurensis
4 reactions and 1 gene.

1. GDP-mannose 4,6-hydro-lyase (GDP-4-dehydro-6-deoxy-D-mannose-forming) (rxn00642_c0), EC 4.2.1.47
   GDP-mannose => H2O + GDP-4-dehydro-D-rhamnose  (cytosol)
   Genes: NC_017080_1_2745629_2744616

2. GDP-L-fucose:NADP+ 4-oxidoreductase (3,5-epimerizing) (rxn03962_c0), EC 1.1.1.271
   NADP + GDP-L-fucose <=> H+ + NADPH + GDP-4-dehydro-D-rhamnose  (cytosol)

3. rxn04865 (rxn04865_c0), EC 1.1.1.271
   GDP-4-dehydro-D-rhamnose <=> GDP-4-keto-6-L-deoxygalactose  (cytosol)

4. rxn04866 (rxn04866_c0), EC 1.1.1.271
   H+ + NADPH + GDP-4-keto-6-L-deoxygalactose <=> NADP + GDP-L-fucose  (cytosol)